One subsystem of iSynCJ816.old2 (knicos/synechocystis), a genome-scale metabolic model of Synechocystis sp. PCC 6803: 105 reactions and 20 genes.

reaction | equation | compartment | EC | gene rule | PMID
palmitate CoA ligase | ATP + CoA + H+ + Hexadecanoic acid => AMP + Palmitoyl-CoA + Diphosphate | cytosol | 6.2.1.3 | slr1609 | -
Acetyl-CoA ACP transacylase | Acetyl-CoA + Acyl-carrier protein <=> Acetyl-[acyl-carrier protein] + CoA | cytosol | 2.3.1.41 | slr1511 | -
beta-ketoacyl-ACP synthase | Acetyl-[acyl-carrier protein] + H+ + Malonyl-[acyl-carrier protein] => Acyl-carrier protein + Acetoacetyl-[acp] + CO2 | cytosol | 2.3.1.41 | slr1332 or slr1511 or sll1069 | -
Malonyl-CoA-ACP transacylase | Acyl-carrier protein + Malonyl-CoA <=> CoA + Malonyl-[acyl-carrier protein] | cytosol | 2.3.1.39 | slr2023 | -
3-oxoacyl-[acyl-carrier-protein] synthase (n-C6 0) | Butyryl-[acp] + H+ + Malonyl-[acyl-carrier protein] => 3-Oxohexanoyl-[acp] + Acyl-carrier protein + CO2 | cytosol | 2.3.1.41 | sll1069 or slr1332 | -
3-oxoacyl-[acyl-carrier-protein] reductase (n-C6 0) | 3-Oxohexanoyl-[acp] + H+ + NADPH <=> (R)-3-Hydroxyhexanoyl-[acp] + NADP+ | cytosol | 1.1.1.100 | slr0886 or sll0330 or sll5079 | -
3-hydroxyacyl-[acyl-carrier-protein] dehydratase (n-C6 0) | (R)-3-Hydroxyhexanoyl-[acp] => H2O + trans-Hex-2-enoyl-[acp] | cytosol | 4.2.1.58 | sll1605 | -
enoyl-[acyl-carrier-protein] reductase (NADPH) (n-C6 0) | H+ + NADPH + trans-Hex-2-enoyl-[acp] <=> Hexanoyl-[acp] + NADP+ | cytosol | 1.3.1.10 | slr1051 | -
3-oxoacyl-[acyl-carrier-protein] synthase (n-C8 0) | H+ + Hexanoyl-[acp] + Malonyl-[acyl-carrier protein] => 3-Oxooctanoyl-[acp] + Acyl-carrier protein + CO2 | cytosol | 2.3.1.41 | sll1069 or slr1332 | -
3-oxoacyl-[acyl-carrier-protein] reductase (n-C8 0) | 3-Oxooctanoyl-[acp] + H+ + NADPH <=> (3R)-3-Hydroxyoctanoyl-[acyl-carrier protein] + NADP+ | cytosol | 1.1.1.100 | slr0886 or sll0330 or sll5079 | -
3-hydroxyacyl-[acyl-carrier-protein] dehydratase (n-C8 0) | (3R)-3-Hydroxyoctanoyl-[acyl-carrier protein] => H2O + trans-Oct-2-enoyl-[acp] | cytosol | 4.2.1.58 | sll1605 | -
enoyl-[acyl-carrier-protein] reductase (NADPH) (n-C8 0) | H+ + NADPH + trans-Oct-2-enoyl-[acp] <=> NADP+ + Octanoyl-[acp] | cytosol | 1.3.1.10 | slr1051 | -
3-oxoacyl-[acyl-carrier-protein] synthase (n-C10 0) | H+ + Malonyl-[acyl-carrier protein] + Octanoyl-[acp] => 3-Oxodecanoyl-[acp] + Acyl-carrier protein + CO2 | cytosol | 2.3.1.41 | sll1069 or slr1332 | -
3-oxoacyl-[acyl-carrier-protein] reductase (n-C10 0) | 3-Oxodecanoyl-[acp] + H+ + NADPH <=> (3R)-3-Hydroxydecanoyl-[acyl-carrier protein] + NADP+ | cytosol | 1.1.1.100 | slr0886 or sll0330 or sll5079 | -
3-hydroxyacyl-[acyl-carrier-protein] dehydratase (n-C10 0) | (3R)-3-Hydroxydecanoyl-[acyl-carrier protein] => H2O + trans-Dec-2-enoyl-[acp] | cytosol | 4.2.1.60 | sll1605 | -
enoyl-[acyl-carrier-protein] reductase (NADPH) (n-C10 0) | H+ + NADPH + trans-Dec-2-enoyl-[acp] <=> Decanoyl-[acp] + NADP+ | cytosol | 1.3.1.10 | slr1051 | -
3-oxoacyl-[acyl-carrier-protein] synthase (n-C12 0) | Decanoyl-[acp] + H+ + Malonyl-[acyl-carrier protein] => 3-Oxododecanoyl-[acp] + Acyl-carrier protein + CO2 | cytosol | 2.3.1.41 | sll1069 or slr1332 | -
3-oxoacyl-[acyl-carrier-protein] reductase (n-C12 0) | 3-Oxododecanoyl-[acp] + H+ + NADPH <=> (R)-3-Hydroxydodecanoyl-[acp] + NADP+ | cytosol | 1.1.1.100 | slr0886 or sll0330 or sll5079 | -
3-hydroxyacyl-[acyl-carrier-protein] dehydratase (n-C12 0) | (R)-3-Hydroxydodecanoyl-[acp] => H2O + trans-Dodec-2-enoyl-[acp] | cytosol | 4.2.1.61 | sll1605 | -
enoyl-[acyl-carrier-protein] reductase (NADPH) (n-C12 0) | H+ + NADPH + trans-Dodec-2-enoyl-[acp] <=> Dodecanoyl-[acyl-carrier protein] + NADP+ | cytosol | 1.3.1.10 | slr1051 | -
3-oxoacyl-[acyl-carrier-protein] synthase (n-C14 0) | Dodecanoyl-[acyl-carrier protein] + H+ + Malonyl-[acyl-carrier protein] => 3-Oxotetradecanoyl-[acp] + Acyl-carrier protein + CO2 | cytosol | 2.3.1.41 | sll1069 or slr1332 | -
3-oxoacyl-[acyl-carrier-protein] reductase (n-C14 0) | 3-Oxotetradecanoyl-[acp] + H+ + NADPH => (3R)-3-Hydroxytetradecanoyl-[acyl-carrier protein] + NADP+ | cytosol | 1.1.1.100 | slr0886 or sll0330 or sll5079 | -
3-hydroxyacyl-[acyl-carrier-protein] dehydratase (n-C14 0) | (3R)-3-Hydroxytetradecanoyl-[acyl-carrier protein] => H2O + trans-Tetradec-2-enoyl-[acp] | cytosol | 4.2.1.61 | sll1605 | -
enoyl-[acyl-carrier-protein] reductase (NADPH) (n-C14 0) | H+ + NADPH + trans-Tetradec-2-enoyl-[acp] <=> Tetradecanoyl-[acp] + NADP+ | cytosol | 1.3.1.10 | slr1051 | -
3-oxoacyl-[acyl-carrier-protein] synthase (n-C16 0) | H+ + Malonyl-[acyl-carrier protein] + Tetradecanoyl-[acp] => 3-Oxohexadecanoyl-[acp] + Acyl-carrier protein + CO2 | cytosol | 2.3.1.41 | sll1069 or slr1332 | -
3-oxoacyl-[acyl-carrier-protein] reductase (n-C16 0) | 3-Oxohexadecanoyl-[acp] + H+ + NADPH <=> (3R)-3-Hydroxypalmitoyl-[acyl-carrier protein] + NADP+ | cytosol | 1.1.1.100 | slr0886 or sll0330 or sll5079 | -
3-hydroxyacyl-[acyl-carrier-protein] dehydratase (n-C16 0) | (3R)-3-Hydroxypalmitoyl-[acyl-carrier protein] => H2O + trans-Hexadec-2-enoyl-[acp] | cytosol | 4.2.1.61 | sll1605 | -
enoyl-[acyl-carrier-protein] reductase (NADPH) (n-C16 0) | H+ + NADPH + trans-Hexadec-2-enoyl-[acp] <=> NADP+ + Hexadecanoyl-[acp] | cytosol | 1.3.1.10 | slr1051 | -
3-oxoacyl-[acyl-carrier-protein] synthase (n-C18:0) | H+ + Malonyl-[acyl-carrier protein] + Hexadecanoyl-[acp] => 3-Oxostearoyl-[acp] + Acyl-carrier protein + CO2 | cytosol | 2.3.1.41 | sll1069 or slr1332 | -
3-oxoacyl-[acyl-carrier-protein] reductase (n-C18:0) | 3-Oxostearoyl-[acp] + H+ + NADPH => (R)-3-Hydroxyoctadecanoyl-[acp] + NADP+ | cytosol | 1.1.1.100 | slr0886 or sll0330 or sll5079 | -
3-hydroxyacyl-[acyl-carrier-protein] dehydratase (n-C18:0) | (R)-3-Hydroxyoctadecanoyl-[acp] => H2O + (2E)-Octadecenoyl-[acp] | cytosol | 4.2.1.61 | sll1605 | -
enoyl-[acyl-carrier-protein] reductase (NADPH) (n-C18 0) | H+ + NADPH + (2E)-Octadecenoyl-[acp] <=> NADP+ + Octadecanoyl-[acyl-carrier protein] | cytosol | 1.3.1.10 | slr1051 | -
delta-9 desaturase | H+ + NADPH + Oxygen + Octadecanoyl-[acyl-carrier protein] => 2 H2O + NADP+ + Oleoyl-[acyl-carrier protein] | cytosol | 1.14.19.1 | sll0541 | -
delta-12 desaturase | H+ + NADPH + Oxygen + Oleoyl-[acyl-carrier protein] => 2 H2O + NADP+ + Linoleoyl-[acyl-carrier protein] | cytosol | 1.14.19.- | slr1350 | -
delta-6 desaturase | H+ + NADPH + Oxygen + Linoleoyl-[acyl-carrier protein] => G-linolenoilACP + 2 H2O + NADP+ | cytosol | 1.14.19.3 | sll0262 | -
glycerol-3-phosphate acyltransferase (C18 4) | sn-Glycerol 3-phosphate + G-linolenoilACP => Acyl-carrier protein + 1-octadec-6-9-12trienoyl-sn-glycerol 3-phosphate | cytosol | 2.3.1.15 | (sll1510) or (sll1973) | -
1-octadec-enoyl-sn-glycerol 3-phosphate O-acyltransferase (n-C18 3) | 1-octadec-6-9-12trienoyl-sn-glycerol 3-phosphate + G-linolenoilACP => Acyl-carrier protein + 1,2-dioctadec-6-9-12-trienoyl-sn-glycerol 3-phosphate | cytosol | 2.3.1.51 | sll1848 | -
CDP-diacylglycerol synthetase (n-C18 3) | CTP + H+ + 1,2-dioctadec-6-9-12-trienoyl-sn-glycerol 3-phosphate => Diphosphate + CDP-1,2-dioctadec-6-9-12-trienoylglycerol | cytosol | 2.7.7.41 | slr1369 | -
Phosphatidylglycerol synthase (n-C18 3) | sn-Glycerol 3-phosphate + CDP-1,2-dioctadec-6-9-12-trienoylglycerol => CMP + H+ + Phosphatidylglycerophosphate (dioctadec-6-9-12-trienoyl, n-C18_3) | cytosol | 2.7.8.5 | sll1522 | -
phosphatidylglycerol phosphate phosphatase (n-C18 3) | H2O + Phosphatidylglycerophosphate (dioctadec-6-9-12-trienoyl, n-C18_3) => Orthophosphate + Phosphatidylglycerol (dioctadec-6-9-12-trienoyl, n-C18_3) | cytosol | 3.1.3.27 | - | -
delta-15 desaturase | H+ + NADPH + Oxygen + Linoleoyl-[acyl-carrier protein] => 2 H2O + NADP+ + alpha-Linolenoyl-ACP | cytosol | 1.14.19.- | sll1441 | -
delta-6 desaturase | H+ + NADPH + Oxygen + alpha-Linolenoyl-ACP => 2 H2O + NADP+ + OctadecatetraenoilACP | cytosol | 1.14.19.3 | sll0262 | -
glycerol-3-phosphate acyltransferase (C18 3) | sn-Glycerol 3-phosphate + OctadecatetraenoilACP => Acyl-carrier protein + 1-octadec-6-9-12-15-tetraenoyl-sn-glycerol 3-phosphate | cytosol | 2.3.1.15 | (sll1510) or (sll1973) | -
1-octadec-enoyl-sn-glycerol 3-phosphate O-acyltransferase (n-C18 4) | 1-octadec-6-9-12-15-tetraenoyl-sn-glycerol 3-phosphate + OctadecatetraenoilACP => Acyl-carrier protein + 1,2-dioctadec-6-9-12-15-tetraenoyl-sn-glycerol 3-phosphate | cytosol | 2.3.1.51 | sll1848 | -
CDP-diacylglycerol synthetase (n-C18 4) | CTP + H+ + 1,2-dioctadec-6-9-12-15-tetraenoyl-sn-glycerol 3-phosphate => Diphosphate + CDP-1,2-dioctadec-6-9-12-15-tetraenoylglycerol | cytosol | 2.7.7.41 | slr1369 | -
Phosphatidylglycerol synthase (n-C18 4) | sn-Glycerol 3-phosphate + CDP-1,2-dioctadec-6-9-12-15-tetraenoylglycerol => CMP + H+ + Phosphatidylglycerophosphate (dioctadec-6-9-12-15-tetraenoyl, n-C18_4) | cytosol | 2.7.8.5 | sll1522 | -
phosphatidylglycerol phosphate phosphatase (n-C18 4) | H2O + Phosphatidylglycerophosphate (dioctadec-6-9-12-15-tetraenoyl, n-C18_4) => Orthophosphate + Phosphatidylglycerol (dioctadec-6-9-12-15-tetraenoyl, n-C18_4) | cytosol | 3.1.3.27 | - | -
glycerol-3-phosphate acyltransferase (C18 3) | sn-Glycerol 3-phosphate + alpha-Linolenoyl-ACP => Acyl-carrier protein + 1-octadec-9-12-15-trienoyl-sn-glycerol 3-phosphate | cytosol | 2.3.1.15 | (sll1510) or (sll1973) | -
1-octadec-enoyl-sn-glycerol 3-phosphate O-acyltransferase (n-C18 3) | Linoleoyl-[acyl-carrier protein] + 1-octadec-9-12-15-trienoyl-sn-glycerol 3-phosphate => Acyl-carrier protein + 1,2-dioctadec-9-12-15-trienoyl-sn-glycerol 3-phosphate | cytosol | 2.3.1.51 | sll1848 | -
CDP-diacylglycerol synthetase (n-C18 3) | CTP + H+ + 1,2-dioctadec-9-12-15-trienoyl-sn-glycerol 3-phosphate => Diphosphate + CDP-1,2-dioctadec-9-12-15-trienoylglycerol | cytosol | 2.7.7.41 | slr1369 | -
Phosphatidylglycerol synthase (n-C18 3) | sn-Glycerol 3-phosphate + CDP-1,2-dioctadec-9-12-15-trienoylglycerol => CMP + H+ + Phosphatidylglycerophosphate (dioctadec-9-12-15-trienoyl, n-C18_3) | cytosol | 2.7.8.5 | sll1522 | -
phosphatidylglycerol phosphate phosphatase (n-C18 3) | H2O + Phosphatidylglycerophosphate (dioctadec-9-12-15-trienoyl, n-C18_3) => Orthophosphate + Phosphatidylglycerol (dioctadec-9-12-15-trienoyl, n-C18_3) | cytosol | 3.1.3.27 | - | -
glycerol-3-phosphate acyltransferase (C18 2) | sn-Glycerol 3-phosphate + Linoleoyl-[acyl-carrier protein] => Acyl-carrier protein + 1-octadec-9-12-dienoyl-sn-glycerol 3-phosphate | cytosol | 2.3.1.15 | (sll1510) or (sll1973) | -
1-octadec-enoyl-sn-glycerol 3-phosphate O-acyltransferase (n-C18 2) | Linoleoyl-[acyl-carrier protein] + 1-octadec-9-12-dienoyl-sn-glycerol 3-phosphate => Acyl-carrier protein + 1,2-dioctadec-9-12-dienoyl-sn-glycerol 3-phosphate | cytosol | 2.3.1.51 | sll1848 | -
CDP-diacylglycerol synthetase (n-C18 2) | CTP + H+ + 1,2-dioctadec-9-12-dienoyl-sn-glycerol 3-phosphate => Diphosphate + CDP-1,2-dioctadec-9-12-dienoylglycerol | cytosol | 2.7.7.41 | slr1369 | -
Phosphatidylglycerol synthase (n-C18 2) | sn-Glycerol 3-phosphate + CDP-1,2-dioctadec-9-12-dienoylglycerol => CMP + H+ + Phosphatidylglycerophosphate (dioctadec-9-12-dienoyl, n-C18_2) | cytosol | 2.7.8.5 | sll1522 | -
phosphatidylglycerol phosphate phosphatase (n-C18 2) | H2O + Phosphatidylglycerophosphate (dioctadec-9-12-dienoyl, n-C18_2) => Orthophosphate + Phosphatidylglycerol (dioctadec-9-12-dienoyl, n-C18_2) | cytosol | 3.1.3.27 | - | -
glycerol-3-phosphate acyltransferase (C18 1) | sn-Glycerol 3-phosphate + Oleoyl-[acyl-carrier protein] => Acyl-carrier protein + 1-octadec-9-enoyl-sn-glycerol 3-phosphate | cytosol | 2.3.1.15 | (sll1510) or (sll1973) | -
1-octadec-enoyl-sn-glycerol 3-phosphate O-acyltransferase (n-C18 1) | Oleoyl-[acyl-carrier protein] + 1-octadec-9-enoyl-sn-glycerol 3-phosphate => Acyl-carrier protein + 1,2-dioctadec-9-enoyl-sn-glycerol 3-phosphate | cytosol | 2.3.1.51 | sll1848 | -
CDP-diacylglycerol synthetase (n-C18 1) | CTP + H+ + 1,2-dioctadec-9-enoyl-sn-glycerol 3-phosphate => Diphosphate + CDP-1,2-dioctadec-9-enoylglycerol | cytosol | 2.7.7.41 | slr1369 | -
Phosphatidylglycerol synthase (n-C18 1) | sn-Glycerol 3-phosphate + CDP-1,2-dioctadec-9-enoylglycerol => CMP + H+ + Phosphatidylglycerophosphate (dioctadec-9-enoyl, n-C18_1) | cytosol | 2.7.8.5 | sll1522 | -
phosphatidylglycerol phosphate phosphatase (n-C18 1) | H2O + Phosphatidylglycerophosphate (dioctadec-9-enoyl, n-C18_1) => Orthophosphate + Phosphatidylglycerol (dioctadec-9-enoyl, n-C18_1) | cytosol | 3.1.3.27 | - | -
glycerol-3-phosphate acyltransferase (C18 0) | sn-Glycerol 3-phosphate + Octadecanoyl-[acyl-carrier protein] => Acyl-carrier protein + 1-octadecanoyl-sn-glycerol 3-phosphate | cytosol | 2.3.1.15 | (sll1510) or (sll1973) | -
1-octadecanoyl-sn-glycerol 3-phosphate O-acyltransferase (n-C18 0) | Octadecanoyl-[acyl-carrier protein] + 1-octadecanoyl-sn-glycerol 3-phosphate => Acyl-carrier protein + 1,2-dioctadecanoyl-sn-glycerol 3-phosphate | cytosol | 2.3.1.51 | sll1848 | -
CDP-diacylglycerol synthetase (n-C18 0) | CTP + H+ + 1,2-dioctadecanoyl-sn-glycerol 3-phosphate => Diphosphate + CDP-1,2-dioctadecanoylglycerol | cytosol | 2.7.7.41 | slr1369 | -
Phosphatidylglycerol synthase (n-C18 0) | sn-Glycerol 3-phosphate + CDP-1,2-dioctadecanoylglycerol => CMP + H+ + Phosphatidylglycerophosphate (dioctadecanoyl, n-C18_0) | cytosol | 2.7.8.5 | sll1522 | -
phosphatidylglycerol phosphate phosphatase (n-C18 0) | H2O + Phosphatidylglycerophosphate (dioctadecanoyl, n-C18_0) => Orthophosphate + Phosphatidylglycerol (dioctadecanoyl, n-C18_0) | cytosol | 3.1.3.27 | - | -
delta-9 desaturase | H+ + NADPH + Oxygen + Hexadecanoyl-[acp] => 2 H2O + Hexadecenoyl-[acyl-carrier protein] + NADP+ | cytosol | 1.14.19.1 | sll0541 | -
glycerol-3-phosphate acyltransferase (C16 0) | sn-Glycerol 3-phosphate + Hexadecanoyl-[acp] => Acyl-carrier protein + 1-hexadecanoyl-sn-glycerol 3-phosphate | cytosol | 2.3.1.15 | (sll1510) or (sll1973) | -
1-hexadecanoyl-sn-glycerol 3-phosphate O-acyltransferase (n-C16 0) | Hexadecanoyl-[acp] + 1-hexadecanoyl-sn-glycerol 3-phosphate => Acyl-carrier protein + 1,2-dihexadecanoyl-sn-glycerol 3-phosphate | cytosol | 2.3.1.51 | sll1848 | -
CDP-diacylglycerol synthetase (n-C16 0) | CTP + H+ + 1,2-dihexadecanoyl-sn-glycerol 3-phosphate => Diphosphate + CDP-1,2-dihexadecanoylglycerol | cytosol | 2.7.7.41 | slr1369 | -
Phosphatidylglycerol synthase (n-C16 0) | sn-Glycerol 3-phosphate + CDP-1,2-dihexadecanoylglycerol => CMP + H+ + Phosphatidylglycerophosphate (dihexadecanoyl, n-C16_0) | cytosol | 2.7.8.5 | sll1522 | -
phosphatidylglycerol phosphate phosphatase (n-C16 0) | H2O + Phosphatidylglycerophosphate (dihexadecanoyl, n-C16_0) => Orthophosphate + Phosphatidylglycerol (dihexadecanoyl, n-C16_0) | cytosol | 3.1.3.27 | - | -
trans-2-decenoyl-ACP isomerase | trans-Dec-2-enoyl-[acp] <=> cis-dec-3-enoyl-[acyl-carrier protein] (n-C10_1) | cytosol | - | - | -
3-oxoacyl-[acyl-carrier-protein] synthase (n-C12 1) | H+ + Malonyl-[acyl-carrier protein] + cis-dec-3-enoyl-[acyl-carrier protein] (n-C10_1) => Acyl-carrier protein + CO2 + 3-oxo-cis-dodec-5-enoyl-[acyl-carrier protein] | cytosol | 2.3.1.41 | sll1069 or slr1332 | -
3-oxoacyl-[acyl-carrier-protein] reductase (n-C12 1) | H+ + NADPH + 3-oxo-cis-dodec-5-enoyl-[acyl-carrier protein] => NADP+ + (R)-3-hydroxy-cis-dodec-5-enoyl-[acyl-carrier protein] | cytosol | 1.1.1.100 | slr0886 | -
3-hydroxyacyl-[acyl-carrier-protein] dehydratase (n-C12 1) | (R)-3-hydroxy-cis-dodec-5-enoyl-[acyl-carrier protein] => H2O + trans-3-cis-5-dodecenoyl-[acyl-carrier protein] | cytosol | 4.2.1.61 | sll1605 | -
enoyl-[acyl-carrier-protein] reductase (NADPH) (n-C12 1) | H+ + NADPH + trans-3-cis-5-dodecenoyl-[acyl-carrier protein] => NADP+ + cis-dodec-5-enoyl-[acyl-carrier protein] (n-C12_1) | cytosol | 1.3.1.10 | slr1051 | -
3-oxoacyl-[acyl-carrier-protein] synthase (n-C14 1) | H+ + Malonyl-[acyl-carrier protein] + cis-dodec-5-enoyl-[acyl-carrier protein] (n-C12_1) => Acyl-carrier protein + CO2 + 3-oxo-cis-myristol-7-eoyl-[acyl-carrier protein] | cytosol | 2.3.1.41 | sll1069 or slr1332 | -
3-oxoacyl-[acyl-carrier-protein] reductase (n-C14 1) | H+ + NADPH + 3-oxo-cis-myristol-7-eoyl-[acyl-carrier protein] => NADP+ + (R)-3-hydroxy-cis-myristol-7-eoyl-[acyl-carrier protein] | cytosol | 1.1.1.100 | slr0886 | -
3-hydroxyacyl-[acyl-carrier-protein] dehydratase (n-C14 1) | (R)-3-hydroxy-cis-myristol-7-eoyl-[acyl-carrier protein] => H2O + trans-3-cis-7-myristoleoyl-[acyl-carrier protein] | cytosol | 4.2.1.61 | sll1605 | -
enoyl-[acyl-carrier-protein] reductase (NADPH) (n-C14 1) | H+ + NADPH + trans-3-cis-7-myristoleoyl-[acyl-carrier protein] => NADP+ + cis-tetradec-7-enoyl-[acyl-carrier protein] (n-C14_1) | cytosol | 1.3.1.10 | slr1051 | -
3-oxoacyl-[acyl-carrier-protein] synthase (n-C16 1) | H+ + Malonyl-[acyl-carrier protein] + cis-tetradec-7-enoyl-[acyl-carrier protein] (n-C14_1) => Acyl-carrier protein + CO2 + 3-oxo-cis-palm-9-eoyl-[acyl-carrier protein] | cytosol | 2.3.1.41 | sll1069 or slr1332 | -
3-oxoacyl-[acyl-carrier-protein] reductase (n-C16 1) | H+ + NADPH + 3-oxo-cis-palm-9-eoyl-[acyl-carrier protein] => NADP+ + (R)-3-hydroxy-cis-palm-9-eoyl-[acyl-carrier protein] | cytosol | 1.1.1.100 | slr0886 | -
3-hydroxyacyl-[acyl-carrier-protein] dehydratase (n-C16 1) | (R)-3-hydroxy-cis-palm-9-eoyl-[acyl-carrier protein] => H2O + trans-3-cis-9-palmitoleoyl-[acyl-carrier protein] | cytosol | 4.2.1.61 | sll1605 | -
enoyl-[acyl-carrier-protein] reductase (NADPH) (n-C16 1) | H+ + NADPH + trans-3-cis-9-palmitoleoyl-[acyl-carrier protein] => NADP+ + cis-hexadec-9-enoyl-[acyl-carrier protein] (n-C16_1) | cytosol | 1.3.1.10 | slr1051 | -
3-oxoacyl-[acyl-carrier-protein] synthase (n-C18 1) | H+ + Malonyl-[acyl-carrier protein] + cis-hexadec-9-enoyl-[acyl-carrier protein] (n-C16_1) => Acyl-carrier protein + CO2 + 3-oxo-cis-vacc-11-enoyl-[acyl-carrier protein] | cytosol | 2.3.1.41 | sll1069 or slr1332 | -
3-oxoacyl-[acyl-carrier-protein] reductase (n-C18 1) | H+ + NADPH + 3-oxo-cis-vacc-11-enoyl-[acyl-carrier protein] => NADP+ + (R)-3-hydroxy-cis-vacc-11-enoyl-[acyl-carrier protein] | cytosol | 1.1.1.100 | slr0886 | -
3-hydroxyacyl-[acyl-carrier-protein] dehydratase (n-C18 1) | (R)-3-hydroxy-cis-vacc-11-enoyl-[acyl-carrier protein] => H2O + trans-3-cis-11-vacceoyl-[acyl-carrier protein] | cytosol | 4.2.1.61 | sll1605 | -
enoyl-[acyl-carrier-protein] reductase (NADPH) (n-C18 1) | H+ + NADPH + trans-3-cis-11-vacceoyl-[acyl-carrier protein] => NADP+ + cis-octadec-11-enoyl-[acyl-carrier protein] (n-C18_1) | cytosol | 1.3.1.10 | slr1051 | -
glycerol-3-phosphate acyltransferase (C18 1) | sn-Glycerol 3-phosphate + cis-octadec-11-enoyl-[acyl-carrier protein] (n-C18_1) => Acyl-carrier protein + 1-octadec-11-enoyl-sn-glycerol 3-phosphate | cytosol | 2.3.1.15 | (sll1510) or (sll1973) | -
1-octadec-7-enoyl-sn-glycerol 3-phosphate O-acyltransferase (n-C18 1) | 1-octadec-11-enoyl-sn-glycerol 3-phosphate + cis-octadec-11-enoyl-[acyl-carrier protein] (n-C18_1) => Acyl-carrier protein + 1,2-dioctadec-11-enoyl-sn-glycerol 3-phosphate | cytosol | 2.3.1.51 | sll1848 | -
CDP-diacylglycerol synthetase (n-C18 1) | CTP + H+ + 1,2-dioctadec-11-enoyl-sn-glycerol 3-phosphate => Diphosphate + CDP-1,2-dioctadec-11-enoylglycerol | cytosol | 2.7.7.41 | slr1369 | -
Phosphatidylglycerol synthase (n-C18 1) | sn-Glycerol 3-phosphate + CDP-1,2-dioctadec-11-enoylglycerol => CMP + H+ + Phosphatidylglycerophosphate (dioctadec-11-enoyl, n-C18_1) | cytosol | 2.7.8.5 | sll1522 | -
phosphatidylglycerol phosphate phosphatase (n-C18 1) | H2O + Phosphatidylglycerophosphate (dioctadec-11-enoyl, n-C18_1) => Orthophosphate + Phosphatidylglycerol (dioctadec-enoyl, n-C18_1) | cytosol | 3.1.3.27 | - | -
glycerol-3-phosphate acyltransferase (C16 1) | sn-Glycerol 3-phosphate + cis-hexadec-9-enoyl-[acyl-carrier protein] (n-C16_1) => Acyl-carrier protein + 1-hexadec-9-enoyl-sn-glycerol 3-phosphate | cytosol | 2.3.1.15 | (sll1510) or (sll1973) | -
1-hexadec-7-enoyl-sn-glycerol 3-phosphate O-acyltransferase (n-C16 1) | 1-hexadec-9-enoyl-sn-glycerol 3-phosphate + cis-hexadec-9-enoyl-[acyl-carrier protein] (n-C16_1) => Acyl-carrier protein + 1,2-dihexadec-9-enoyl-sn-glycerol 3-phosphate | cytosol | 2.3.1.51 | sll1848 | -
CDP-diacylglycerol synthetase (n-C16 1) | CTP + H+ + 1,2-dihexadec-9-enoyl-sn-glycerol 3-phosphate => Diphosphate + CDP-1,2-dihexadec-9-enoylglycerol | cytosol | 2.7.7.41 | slr1369 | -
Phosphatidylglycerol synthase (n-C16 1) | sn-Glycerol 3-phosphate + CDP-1,2-dihexadec-9-enoylglycerol => CMP + H+ + Phosphatidylglycerophosphate (dihexadec-9-enoyl, n-C16_1) | cytosol | 2.7.8.5 | sll1522 | -
phosphatidylglycerol phosphate phosphatase (n-C16 1) | H2O + Phosphatidylglycerophosphate (dihexadec-9-enoyl, n-C16_1) => Orthophosphate + Phosphatidylglycerol (dihexadec-9-enoyl, n-C16_1) | cytosol | 3.1.3.27 | - | -
malate-ACP decarboxylase | H+ + Malonyl-[acyl-carrier protein] => Acetyl-[acyl-carrier protein] + CO2 | cytosol | - | slr0909 | -
beta-ketoacyl-ACP synthase (2) | Acetyl-CoA + H+ + Malonyl-[acyl-carrier protein] => Acetoacetyl-[acp] + CO2 + CoA | cytosol | 2.3.1.41 | sll1069 or slr1332 | -
3-oxoacyl-[acyl-carrier-protein] reductase (n-C4:0) | Acetoacetyl-[acp] + H+ + NADPH <=> (3R)-3-Hydroxybutanoyl-[acyl-carrier protein] + NADP+ | cytosol | 1.1.1.100 | slr0886 or sll0330 or sll5079 | -
3-hydroxyacyl-[acyl-carrier-protein] dehydratase (n-C4:0) | (3R)-3-Hydroxybutanoyl-[acyl-carrier protein] => But-2-enoyl-[acyl-carrier protein] + H2O | cytosol | 4.2.1.58 | sll1605 | -
enoyl-[acyl-carrier-protein] reductase (NADPH) (n-C4 0) | But-2-enoyl-[acyl-carrier protein] + H+ + NADPH <=> Butyryl-[acp] + NADP+ | cytosol | 1.3.1.10 | slr1051 | -

Subsystem: Fatty acid biosynthesis